A KEGG organism pathway
Organism: Beijerinckiaceae bacterium MG08 (Prokaryotes > Bacteria > Alphaproteobacteria > unclassified Beijerinckiaceae)
The steps and any description are KEGG's general ones. This genome's genes are matched to them by orthology.
Only part of this genome's gene assignments is listed here.

## Reaction sequence 1 (genes listed for only part of it)
1) Acetyl-[acyl-carrier protein] + Malonyl-[acyl-carrier protein] => Acetoacetyl-[acp]. Reaction R04355.
2) Acetoacetyl-[acp] => (3R)-3-Hydroxybutanoyl-[acyl-carrier protein]. (3R)-3-Hydroxybutanoyl-[acyl-carrier protein] + NADP+ <=> Acetoacetyl-[acp] + NADPH + H+ (R04533, EC 1.1.1.100). Catalysed by 3-oxoacyl-[acyl-carrier protein] reductase: fabG (CU048_10380).
3) (3R)-3-Hydroxybutanoyl-[acyl-carrier protein] => But-2-enoyl-[acyl-carrier protein]. (3R)-3-Hydroxybutanoyl-[acyl-carrier protein] <=> But-2-enoyl-[acyl-carrier protein] + H2O (R04428, EC 4.2.1.59). Catalysed by 3-hydroxyacyl-[acyl-carrier protein] dehydratase / trans-2-decenoyl-[acyl-carrier protein] isomerase: CU048_12075; 3-hydroxyacyl-[acyl-carrier-protein] dehydratase: fabZ (CU048_07040).
4) But-2-enoyl-[acyl-carrier protein] => Butyryl-[acp]. Butyryl-[acp] + NAD+ <=> But-2-enoyl-[acyl-carrier protein] + NADH + H+ (R04429, EC 1.3.1.9). Catalysed by enoyl-[acyl-carrier protein] reductase I: CU048_07870. Alternatively: Butyryl-[acp] + NADP+ <=> But-2-enoyl-[acyl-carrier protein] + NADPH + H+ (R04430, EC 1.3.1.10). Catalysed by enoyl-[acyl-carrier protein] reductase I: CU048_07870.
5) Butyryl-[acp] + Malonyl-[acyl-carrier protein] => 3-Oxohexanoyl-[acp]. Reaction R04952.
6) 3-Oxohexanoyl-[acp] => (3R)-3-Hydroxyhexanoyl-[acyl-carrier protein]. (3R)-3-Hydroxyhexanoyl-[acyl-carrier protein] + NADP+ <=> 3-Oxohexanoyl-[acp] + NADPH + H+ (R04953, EC 1.1.1.100). Catalysed by 3-oxoacyl-[acyl-carrier protein] reductase: fabG.
7) (3R)-3-Hydroxyhexanoyl-[acyl-carrier protein] => trans-Hex-2-enoyl-[acp]. (3R)-3-Hydroxyhexanoyl-[acyl-carrier protein] <=> trans-Hex-2-enoyl-[acp] + H2O (R04954, EC 4.2.1.59). Catalysed by 3-hydroxyacyl-[acyl-carrier protein] dehydratase / trans-2-decenoyl-[acyl-carrier protein] isomerase: CU048_12075; 3-hydroxyacyl-[acyl-carrier-protein] dehydratase: fabZ.
8) trans-Hex-2-enoyl-[acp] => Hexanoyl-[acp]. Hexanoyl-[acp] + NAD+ <=> trans-Hex-2-enoyl-[acp] + NADH + H+ (R04955, EC 1.3.1.9). Catalysed by enoyl-[acyl-carrier protein] reductase I: CU048_07870. Alternatively: Hexanoyl-[acp] + NADP+ <=> trans-Hex-2-enoyl-[acp] + NADPH + H+ (R04956, EC 1.3.1.10). Catalysed by enoyl-[acyl-carrier protein] reductase I: CU048_07870.
9) Hexanoyl-[acp] + Malonyl-[acyl-carrier protein] => 3-Oxooctanoyl-[acp]. Reaction R04957.
10) 3-Oxooctanoyl-[acp] => (3R)-3-Hydroxyoctanoyl-[acyl-carrier protein]. (3R)-3-Hydroxyoctanoyl-[acyl-carrier protein] + NADP+ <=> 3-Oxooctanoyl-[acp] + NADPH + H+ (R04536, EC 1.1.1.100). Catalysed by 3-oxoacyl-[acyl-carrier protein] reductase: fabG.
11) (3R)-3-Hydroxyoctanoyl-[acyl-carrier protein] => trans-Oct-2-enoyl-[acp]. (3R)-3-Hydroxyoctanoyl-[acyl-carrier protein] <=> trans-Oct-2-enoyl-[acp] + H2O (R04537, EC 4.2.1.59). Catalysed by 3-hydroxyacyl-[acyl-carrier protein] dehydratase / trans-2-decenoyl-[acyl-carrier protein] isomerase: CU048_12075; 3-hydroxyacyl-[acyl-carrier-protein] dehydratase: fabZ.
12) trans-Oct-2-enoyl-[acp] => Octanoyl-[acp]. Octanoyl-[acp] + NAD+ <=> trans-Oct-2-enoyl-[acp] + NADH + H+ (R04958, EC 1.3.1.9). Catalysed by enoyl-[acyl-carrier protein] reductase I: CU048_07870. Alternatively: Octanoyl-[acp] + NADP+ <=> trans-Oct-2-enoyl-[acp] + NADPH + H+ (R04959, EC 1.3.1.10). Catalysed by enoyl-[acyl-carrier protein] reductase I: CU048_07870.
13) Octanoyl-[acp] + Malonyl-[acyl-carrier protein] => 3-Oxodecanoyl-[acp]. Reaction R04960.
14) 3-Oxodecanoyl-[acp] => (3R)-3-Hydroxydecanoyl-[acyl-carrier protein]. (3R)-3-Hydroxydecanoyl-[acyl-carrier protein] + NADP+ <=> 3-Oxodecanoyl-[acp] + NADPH (R04534, EC 1.1.1.100). Catalysed by 3-oxoacyl-[acyl-carrier protein] reductase: fabG.
15) (3R)-3-Hydroxydecanoyl-[acyl-carrier protein] => trans-Dec-2-enoyl-[acp]. (3R)-3-Hydroxydecanoyl-[acyl-carrier protein] <=> trans-Dec-2-enoyl-[acp] + H2O (R04535, EC 4.2.1.59). Catalysed by 3-hydroxyacyl-[acyl-carrier protein] dehydratase / trans-2-decenoyl-[acyl-carrier protein] isomerase: CU048_12075; 3-hydroxyacyl-[acyl-carrier-protein] dehydratase: fabZ.
16) trans-Dec-2-enoyl-[acp] => Decanoyl-[acp]. Decanoyl-[acp] + NAD+ <=> trans-Dec-2-enoyl-[acp] + NADH + H+ (R04961, EC 1.3.1.9). Catalysed by enoyl-[acyl-carrier protein] reductase I: CU048_07870. Alternatively: Decanoyl-[acp] + NADP+ <=> trans-Dec-2-enoyl-[acp] + NADPH + H+ (R04962, EC 1.3.1.10). Catalysed by enoyl-[acyl-carrier protein] reductase I: CU048_07870.
17) Decanoyl-[acp] + Malonyl-[acyl-carrier protein] => 3-Oxododecanoyl-[acp]. Reaction R04963.
18) 3-Oxododecanoyl-[acp] => (3R)-3-Hydroxydodecanoyl-[acyl-carrier protein]. (3R)-3-Hydroxydodecanoyl-[acyl-carrier protein] + NADP+ <=> 3-Oxododecanoyl-[acp] + NADPH + H+ (R04964, EC 1.1.1.100). Catalysed by 3-oxoacyl-[acyl-carrier protein] reductase: fabG.
19) (3R)-3-Hydroxydodecanoyl-[acyl-carrier protein] => trans-Dodec-2-enoyl-[acp]. (3R)-3-Hydroxydodecanoyl-[acyl-carrier protein] <=> trans-Dodec-2-enoyl-[acp] + H2O (R04965, EC 4.2.1.59). Catalysed by 3-hydroxyacyl-[acyl-carrier protein] dehydratase / trans-2-decenoyl-[acyl-carrier protein] isomerase: CU048_12075; 3-hydroxyacyl-[acyl-carrier-protein] dehydratase: fabZ.
20) trans-Dodec-2-enoyl-[acp] => Dodecanoyl-[acyl-carrier protein]. Dodecanoyl-[acyl-carrier protein] + NAD+ <=> trans-Dodec-2-enoyl-[acp] + NADH + H+ (R04724, EC 1.3.1.9). Catalysed by enoyl-[acyl-carrier protein] reductase I: CU048_07870. Alternatively: Dodecanoyl-[acyl-carrier protein] + NADP+ <=> trans-Dodec-2-enoyl-[acp] + NADPH + H+ (R04725, EC 1.3.1.10). Catalysed by enoyl-[acyl-carrier protein] reductase I: CU048_07870.
21) Dodecanoyl-[acyl-carrier protein] + Malonyl-[acyl-carrier protein] => 3-Oxotetradecanoyl-[acp]. Reaction R04726.
22) 3-Oxotetradecanoyl-[acp] => (3R)-3-Hydroxytetradecanoyl-[acyl-carrier protein]. (3R)-3-Hydroxytetradecanoyl-[acyl-carrier protein] + NADP+ <=> 3-Oxotetradecanoyl-[acp] + NADPH + H+ (R04566, EC 1.1.1.100). Catalysed by 3-oxoacyl-[acyl-carrier protein] reductase: fabG.
23) (3R)-3-Hydroxytetradecanoyl-[acyl-carrier protein] => trans-Tetradec-2-enoyl-[acp]. (3R)-3-Hydroxytetradecanoyl-[acyl-carrier protein] <=> trans-Tetradec-2-enoyl-[acp] + H2O (R04568, EC 4.2.1.59). Catalysed by 3-hydroxyacyl-[acyl-carrier protein] dehydratase / trans-2-decenoyl-[acyl-carrier protein] isomerase: CU048_12075; 3-hydroxyacyl-[acyl-carrier-protein] dehydratase: fabZ.
24) trans-Tetradec-2-enoyl-[acp] => Tetradecanoyl-[acp]. Tetradecanoyl-[acp] + NAD+ <=> trans-Tetradec-2-enoyl-[acp] + NADH + H+ (R04966, EC 1.3.1.9). Catalysed by enoyl-[acyl-carrier protein] reductase I: CU048_07870. Alternatively: Tetradecanoyl-[acp] + NADP+ <=> trans-Tetradec-2-enoyl-[acp] + NADPH + H+ (R04967, EC 1.3.1.10). Catalysed by enoyl-[acyl-carrier protein] reductase I: CU048_07870.
25) Tetradecanoyl-[acp] + Malonyl-[acyl-carrier protein] => 3-Oxohexadecanoyl-[acp]. Reaction R04968.
26) 3-Oxohexadecanoyl-[acp] => (3R)-3-Hydroxypalmitoyl-[acyl-carrier protein]. (3R)-3-Hydroxypalmitoyl-[acyl-carrier protein] + NADP+ <=> 3-Oxohexadecanoyl-[acp] + NADPH + H+ (R04543, EC 1.1.1.100). Catalysed by 3-oxoacyl-[acyl-carrier protein] reductase: fabG.
27) (3R)-3-Hydroxypalmitoyl-[acyl-carrier protein] => trans-Hexadec-2-enoyl-[acp]. (3R)-3-Hydroxypalmitoyl-[acyl-carrier protein] <=> trans-Hexadec-2-enoyl-[acp] + H2O (R04544, EC 4.2.1.59). Catalysed by 3-hydroxyacyl-[acyl-carrier protein] dehydratase / trans-2-decenoyl-[acyl-carrier protein] isomerase: CU048_12075; 3-hydroxyacyl-[acyl-carrier-protein] dehydratase: fabZ.
28) trans-Hexadec-2-enoyl-[acp] => Hexadecanoyl-[acp]. Hexadecanoyl-[acp] + NAD+ <=> trans-Hexadec-2-enoyl-[acp] + NADH + H+ (R04969, EC 1.3.1.9). Catalysed by enoyl-[acyl-carrier protein] reductase I: CU048_07870. Alternatively: Hexadecanoyl-[acp] + NADP+ <=> trans-Hexadec-2-enoyl-[acp] + NADPH + H+ (R04970, EC 1.3.1.10). Catalysed by enoyl-[acyl-carrier protein] reductase I: CU048_07870.

## Further reactions
trans-Hexadec-2-enoyl-CoA <=> (S)-3-Hydroxyhexadecanoyl-CoA. (S)-3-Hydroxyhexadecanoyl-CoA <=> trans-Hexadec-2-enoyl-CoA + H2O (R04738, EC 4.2.1.17). Catalysed by 3-hydroxyacyl-CoA dehydrogenase / enoyl-CoA hydratase / 3-hydroxybutyryl-CoA epimerase: CU048_01095; 3-hydroxyacyl-CoA dehydrogenase / enoyl-CoA hydratase / 3-hydroxybutyryl-CoA epimerase / enoyl-CoA isomerase: CU048_05445.
(S)-3-Hydroxyhexadecanoyl-CoA <=> 3-Oxopalmitoyl-CoA. (S)-3-Hydroxyhexadecanoyl-CoA + NAD+ <=> 3-Oxopalmitoyl-CoA + NADH + H+ (R04737, EC 1.1.1.35). Catalysed by 3-hydroxyacyl-CoA dehydrogenase / enoyl-CoA hydratase / 3-hydroxybutyryl-CoA epimerase: CU048_01095; 3-hydroxyacyl-CoA dehydrogenase / enoyl-CoA hydratase / 3-hydroxybutyryl-CoA epimerase / enoyl-CoA isomerase: CU048_05445.
trans-Tetradec-2-enoyl-CoA <=> (S)-3-Hydroxytetradecanoyl-CoA. (S)-3-Hydroxytetradecanoyl-CoA <=> trans-Tetradec-2-enoyl-CoA + H2O (R04740, EC 4.2.1.17). Catalysed by 3-hydroxyacyl-CoA dehydrogenase / enoyl-CoA hydratase / 3-hydroxybutyryl-CoA epimerase: CU048_01095; 3-hydroxyacyl-CoA dehydrogenase / enoyl-CoA hydratase / 3-hydroxybutyryl-CoA epimerase / enoyl-CoA isomerase: CU048_05445.
(S)-3-Hydroxytetradecanoyl-CoA <=> 3-Oxotetradecanoyl-CoA. (S)-3-Hydroxytetradecanoyl-CoA + NAD+ <=> 3-Oxotetradecanoyl-CoA + NADH (R04739, EC 1.1.1.35). Catalysed by 3-hydroxyacyl-CoA dehydrogenase / enoyl-CoA hydratase / 3-hydroxybutyryl-CoA epimerase: CU048_01095; 3-hydroxyacyl-CoA dehydrogenase / enoyl-CoA hydratase / 3-hydroxybutyryl-CoA epimerase / enoyl-CoA isomerase: CU048_05445.
2-trans-Dodecenoyl-CoA <=> (S)-3-Hydroxydodecanoyl-CoA. (S)-3-Hydroxydodecanoyl-CoA <=> 2-trans-Dodecenoyl-CoA + H2O (R04170, EC 4.2.1.17). Catalysed by 3-hydroxyacyl-CoA dehydrogenase / enoyl-CoA hydratase / 3-hydroxybutyryl-CoA epimerase: CU048_01095; 3-hydroxyacyl-CoA dehydrogenase / enoyl-CoA hydratase / 3-hydroxybutyryl-CoA epimerase / enoyl-CoA isomerase: CU048_05445.
(S)-3-Hydroxydodecanoyl-CoA <=> 3-Oxododecanoyl-CoA. (S)-3-Hydroxydodecanoyl-CoA + NAD+ <=> 3-Oxododecanoyl-CoA + NADH + H+ (R04741, EC 1.1.1.35). Catalysed by 3-hydroxyacyl-CoA dehydrogenase / enoyl-CoA hydratase / 3-hydroxybutyryl-CoA epimerase: CU048_01095; 3-hydroxyacyl-CoA dehydrogenase / enoyl-CoA hydratase / 3-hydroxybutyryl-CoA epimerase / enoyl-CoA isomerase: CU048_05445.
trans-Dec-2-enoyl-CoA <=> (S)-Hydroxydecanoyl-CoA. (S)-Hydroxydecanoyl-CoA <=> trans-Dec-2-enoyl-CoA + H2O (R04744, EC 4.2.1.17). Catalysed by 3-hydroxyacyl-CoA dehydrogenase / enoyl-CoA hydratase / 3-hydroxybutyryl-CoA epimerase: CU048_01095; 3-hydroxyacyl-CoA dehydrogenase / enoyl-CoA hydratase / 3-hydroxybutyryl-CoA epimerase / enoyl-CoA isomerase: CU048_05445.
trans-Oct-2-enoyl-CoA <=> (S)-3-Hydroxyoctanoyl-CoA. (S)-3-Hydroxyoctanoyl-CoA <=> trans-Oct-2-enoyl-CoA + H2O (R04746, EC 4.2.1.17). Catalysed by 3-hydroxyacyl-CoA dehydrogenase / enoyl-CoA hydratase / 3-hydroxybutyryl-CoA epimerase: CU048_01095; 3-hydroxyacyl-CoA dehydrogenase / enoyl-CoA hydratase / 3-hydroxybutyryl-CoA epimerase / enoyl-CoA isomerase: CU048_05445.
(S)-3-Hydroxyoctanoyl-CoA <=> 3-Oxooctanoyl-CoA. (S)-3-Hydroxyoctanoyl-CoA + NAD+ <=> 3-Oxooctanoyl-CoA + NADH + H+ (R04745, EC 1.1.1.35). Catalysed by 3-hydroxyacyl-CoA dehydrogenase / enoyl-CoA hydratase / 3-hydroxybutyryl-CoA epimerase: CU048_01095; 3-hydroxyacyl-CoA dehydrogenase / enoyl-CoA hydratase / 3-hydroxybutyryl-CoA epimerase / enoyl-CoA isomerase: CU048_05445.
trans-Hex-2-enoyl-CoA <=> (S)-Hydroxyhexanoyl-CoA. (S)-Hydroxyhexanoyl-CoA <=> trans-Hex-2-enoyl-CoA + H2O (R04749, EC 4.2.1.17). Catalysed by 3-hydroxyacyl-CoA dehydrogenase / enoyl-CoA hydratase / 3-hydroxybutyryl-CoA epimerase: CU048_01095; 3-hydroxyacyl-CoA dehydrogenase / enoyl-CoA hydratase / 3-hydroxybutyryl-CoA epimerase / enoyl-CoA isomerase: CU048_05445.
(S)-Hydroxyhexanoyl-CoA <=> 3-Oxohexanoyl-CoA. (S)-Hydroxyhexanoyl-CoA + NAD+ <=> 3-Oxohexanoyl-CoA + NADH + H+ (R04748, EC 1.1.1.35). Catalysed by 3-hydroxyacyl-CoA dehydrogenase / enoyl-CoA hydratase / 3-hydroxybutyryl-CoA epimerase: CU048_01095; 3-hydroxyacyl-CoA dehydrogenase / enoyl-CoA hydratase / 3-hydroxybutyryl-CoA epimerase / enoyl-CoA isomerase: CU048_05445.
Crotonoyl-CoA <=> (S)-3-Hydroxybutanoyl-CoA. (S)-3-Hydroxybutanoyl-CoA <=> Crotonoyl-CoA + H2O (R03026, EC 4.2.1.17). Catalysed by 3-hydroxyacyl-CoA dehydrogenase / enoyl-CoA hydratase / 3-hydroxybutyryl-CoA epimerase: CU048_01095; 3-hydroxyacyl-CoA dehydrogenase / enoyl-CoA hydratase / 3-hydroxybutyryl-CoA epimerase / enoyl-CoA isomerase: CU048_05445.
(S)-3-Hydroxybutanoyl-CoA <=> Acetoacetyl-CoA. (S)-3-Hydroxybutanoyl-CoA + NAD+ <=> Acetoacetyl-CoA + NADH + H+ (R01975, EC 1.1.1.35). Catalysed by 3-hydroxyacyl-CoA dehydrogenase / enoyl-CoA hydratase / 3-hydroxybutyryl-CoA epimerase: CU048_01095; 3-hydroxyacyl-CoA dehydrogenase / enoyl-CoA hydratase / 3-hydroxybutyryl-CoA epimerase / enoyl-CoA isomerase: CU048_05445.
Acetyl-CoA => Malonyl-CoA. ATP + Acetyl-CoA + HCO3- <=> ADP + Orthophosphate + Malonyl-CoA (R00742, EC 6.4.1.2). Catalysed by acetyl-CoA carboxylase, biotin carboxylase subunit: accC (CU048_02285); acetyl-CoA carboxylase biotin carboxyl carrier protein: accB (CU048_02280).
Malonyl-CoA => Malonyl-[acyl-carrier protein]. Malonyl-CoA + Acyl-carrier protein <=> CoA + Malonyl-[acyl-carrier protein] (R01626, EC 2.3.1.39). Catalysed by [acyl-carrier-protein] S-malonyltransferase: fabD (CU048_10385).
3-Oxostearoyl-[acp] => (3R)-3-Hydroxyoctadecanoyl-[acyl-carrier protein]. 3-Oxostearoyl-[acp] + NADPH + H+ <=> (3R)-3-Hydroxyoctadecanoyl-[acyl-carrier protein] + NADP+ (R07763, EC 1.1.1.100). Catalysed by 3-oxoacyl-[acyl-carrier protein] reductase: fabG.
(3R)-3-Hydroxyoctadecanoyl-[acyl-carrier protein] => (2E)-Octadecenoyl-[acp]. (3R)-3-Hydroxyoctadecanoyl-[acyl-carrier protein] <=> (2E)-Octadecenoyl-[acp] + H2O (R07764, EC 2.3.1.-, 4.2.1.-). Catalysed by 3-hydroxyacyl-[acyl-carrier-protein] dehydratase: fabZ.
(2E)-Octadecenoyl-[acp] => Octadecanoyl-[acyl-carrier protein]. (2E)-Octadecenoyl-[acp] + NADH + H+ <=> Octadecanoyl-[acyl-carrier protein] + NAD+ (R07765, EC 1.3.1.9). Catalysed by enoyl-[acyl-carrier protein] reductase I: CU048_07870.

The pathway described above: Fatty acid metabolism - Beijerinckiaceae bacterium MG08
KEGG pathway bbai01212
Class: Pathway map

## Modules complete in this genome
Fatty acid biosynthesis, elongation (M00083)
